One subsystem of 28189.7 (emmamglass/Bacterial_Pathogens_GENRE_Database), a genome-scale metabolic model of Capnocytophaga cynodegmi: 9 reactions and 6 genes.
The model file names no subsystems; reactions are grouped by the subsystem or pathway that their identifiers have in BiGG, VMH, KEGG or MetaCyc, so a group may be only a fragment of its pathway.
Identifiers like ccyn:CGC48_07955 are KEGG genes, often of other species, which seem to stand in for this genome's matching genes.

1. (R)-2,3-Dihydroxy-3-methylbutanoate:NADP+ oxidoreductase, EC 1.1.1.86
   NADP + 2,3-Dihydroxy-isovalerate ⇌ NADPH + H+ + 2-Oxo-3-hydroxyisovalerate  (cytosol)
   Genes: ccyn:CGC48_07955

2. (S)-2-Acetolactate methylmutase, EC 1.1.1.86, 5.4.99.3
   (2S)-2-hydroxy-2-methyl-3-oxobutanoate ⇌ 2-Oxo-3-hydroxyisovalerate  (cytosol)
   Genes: ccyn:CGC48_07955

3. (R)-2,3-Dihydroxy-3-methylpentanoate:NADP+ oxidoreductase, EC 1.1.1.86
   2,3-Dihydroxy-3-methylvalerate + NADP ⇌ NADPH + H+ + (R)-3-Hydroxy-3-methyl-2-oxopentanoate  (cytosol)
   Genes: ccyn:CGC48_07955

4. (S)-2-Aceto-2-hydroxybutanoate:NADP+ oxidoreductase (isomerizing), EC 1.1.1.86, 5.4.99.3
   2-Aceto-2-hydroxybutanoate ⇌ (R)-3-Hydroxy-3-methyl-2-oxopentanoate  (cytosol)
   Genes: ccyn:CGC48_07955

5. Acetolactate Synthase, EC 2.2.1.6
   Pyruvate + H+ + 2-Oxobutyrate ⇌ CO2 + 2-Aceto-2-hydroxybutanoate  (cytosol)
   Genes: ccyn:CGC48_07965 or ccyn:CGC48_07960 or rub:GBA63_11955

6. (S)-2-acetolactate pyruvate-lyase (carboxylating), EC 2.2.1.6, 4.1.3.18
   2 Pyruvate + H+ → CO2 + (2S)-2-hydroxy-2-methyl-3-oxobutanoate  (cytosol)
   Genes: ccyn:CGC48_07965 or ccyn:CGC48_07960 or rub:GBA63_11955

7. (R)-2,3-Dihydroxy-3-methylbutanoate:NADP+ oxidoreductase (isomerizing), EC 1.1.1.86
   (2S)-2-hydroxy-2-methyl-3-oxobutanoate + NADPH + H+ ⇌ (2R)-2,3-dihydroxy-3-methylbutanoate + NADP  (cytosol)
   Genes: ccyn:CGC48_07955

8. (R)-2,3-Dihydroxy-3-methylbutanoate hydro-lyase, EC 4.2.1.9
   (2R)-2,3-dihydroxy-3-methylbutanoate → 3-Methyl-2-oxobutanoate + H2O  (cytosol)
   Genes: ccm:Ccan_06030 or caph:CGC49_01350

9. Dihydroxy-Acid Dehydratase, EC 4.2.1.9
   2,3-Dihydroxy-3-methylvalerate → 3MOP + H2O  (cytosol)
   Genes: ccm:Ccan_06030 or caph:CGC49_01350

Subsystem: Valine, leucine and isoleucine biosynthesis